# Phospholipid Biosynthesis CL(12:0/14:1(11Z)/16:1(11Z)/20:1(11Z)) (PW757931)

Organism: Escherichia coli
Category: Metabolic

## Description
Phospholipids are membrane components in E. coli. The major phospholipids of E. coli are phosphatidylethanolamine, phosphatidylglycerol and cardiolipin. All phospholipids contain sn-glycerol-3-phosphate esterified with fatty acids at the sn-1 and sn-2 positions. The reaction starts from a glycerone phosphate (dihydroxyacetone phosphate) produced in glycolysis. The glycerone phosphate is transformed to a sn-glycerol 3-phosphate (glycerol 3 phosphate) by NADPH driven glycerol-3-phosphate dehydrogenase. Sn-glycerol 3-phosphate is transformed to a 1-acyl-sn-glycerol 3-phosphate(1-oleyl-2-lyso-phosphatidate , 1-palmitoylglycerol 3-phosphate , 1-stearoyl-sn-glycerol 3-phosphate). This can be achieve by a sn-glycerol-3-phosphate 1-0-acyltransferase that interacts either with a long-chain acyl-CoA or with an acyl-[acp]. The 1-acyl-sn-glycerol 3-phosphate is transformed into a 1,2-diacyl-sn-glycerol 3-phosphate through a 1-acylglycerol-3-phosphate O-acyltransferase. This compound is then converted into a CPD-diacylglycerol through a CTP (phosphatidate cytididyltransferase. CPD-diacylglycerol can be transformed either to a L-1-phosphatidylserine or a L-1-phosphatidylglycerol-phosphate through a phosphatidylserine synthase or a phosphatidylglycerophosphate synthase respectively. The L-1-phosphatidylserine transforms into L-1-phosphatidylethanolamine through a phosphatidylserine decarboxylase, o the other hand L-1-phosphatidylglycerol-phosphate gets transformed into a L-1-phosphatidyl-glycerol through a phosphatidylglycerophosphatase. These 2 products combines produce a cardiolipin and a ethanolamine. The L-1 phosphatidyl-glycerol can also interact with cardiolipin synthase resulting in a glycerol and a cardiolipin.

## References
PMID 26443744